One subsystem of AGORA2 Streptococcus oralis SK10, a genome-scale metabolic model of Streptococcus oralis SK10, version 2.01: 5 reactions and 5 genes.

1. N-Acetyl-D-galactosaminyl-(N-acetylneuraminyl)-D-galactosyl-D-glucosylceramide Hydrolase
   N-Acetyl-D-galactosaminyl-1,4-beta-N-acetylneuraminyl-2,3-alpha-D- galactosyl-1,4-beta-D-glucosylceramide + H2O <-> N-acetylneuraminate + GA2  (cytosol)
   Genes: HMPREF1113_RS09295

2. (N-Acetylneuraminyl)-D-galactosyl-D-glucosylceramide hydrolase
   beta-D-Galactosyl-1,4-beta-D-glucosylceramide + N-acetylneuraminate <-> alpha-N-acetylneuraminosyl-(2->3)-beta-D-galactosyl-(1->4)-beta-D-glucosylceramide(1-) + H2O  (cytosol)
   Genes: HMPREF1113_RS09295

3. beta-D-Galactosyl-1,4-beta-D-glucosylceramide galactohydrolase
   beta-D-Galactosyl-1,4-beta-D-glucosylceramide + H2O <-> D-Galactose + D-glucosyl-N-acylsphingosine  (cytosol)
   Genes: WP_000196629.1 or WP_000410707.1 or HMPREF1113_RS05905 or HMPREF1113_RS06175

4. beta-D-Galactosyl-1,4-beta-D-glucosylceramide galactohydrolase
   beta-D-Galactosyl-1,4-beta-D-glucosylceramide + H2O <-> beta D-Galactose + D-glucosyl-N-acylsphingosine  (cytosol)
   Genes: HMPREF1113_RS06175 or HMPREF1113_RS05905 or WP_000196629.1 or WP_000410707.1

5. Sialidase, Cytosol (Neu2)
   N-acetylneuraminosyl-D-galactosyl-N-acetyl-D-galactosaminyl-(N-acetylneuraminosyl)-D-galactosyl-D-glucosylceramide dianion + H2O -> N-acetylneuraminate + ganglioside GM1  (cytosol)
   Genes: HMPREF1113_RS09295

Genes: HMPREF1113_RS09295, WP_000196629.1, WP_000410707.1, HMPREF1113_RS05905, HMPREF1113_RS06175

Subsystem: Sphingolipid metabolism